One subsystem of 295405.11 (emmamglass/PATHGENN), a genome-scale metabolic model of Bacteroides fragilis YCH46: 3 reactions and 6 genes.
The model file names no subsystems; reactions are grouped by the subsystem or pathway that their identifiers have in BiGG, VMH, KEGG or MetaCyc, so a group may be only a fragment of its pathway.
Gene identifiers with a prefix, such as bfr:BF1962, appear to be sequence matches in KEGG and can belong to other species.

reaction | equation | compartment | EC | gene rule | PMID
4-oxalocrotonate tautomerase | 2-Hydroxymuconate <-> 4-Oxalocrotonate | cytosol | 5.3.2.-, 5.3.2.6 | bfr:BF1962 | -
4-Carboxymuconolactone carboxy-lyase | 4-Carboxymuconolactone + H+ -> 3-oxoadipate-enol-lactone + CO2 | cytosol | 4.1.1.44 | vbc:C5Q97_18630 or bfr:BF1907 or bsa:Bacsa_1222 or frt:F7308_0288 | -
2,5-Dihydro-5-oxofuran-2-acetate lyase (decyclizing) | cis,cis-Muconate + H+ <-> (+)-Muconolactone | cytosol | 5.5.1.1 | rjg:CCGE525_23665 | -

Subsystem: Benzoate degradation